A KEGG organism pathway
Organism: Agarivorans sp. B2Z047 (Prokaryotes > Bacteria > other Gammaproteobacteria > Agarivorans)
The steps and any description are KEGG's general ones. This genome's genes are matched to them by orthology.

Reactions:
* trans-3-Chloro-2-propene-1-ol => trans-3-Chloroallyl aldehyde. trans-3-Chloro-2-propene-1-ol + NAD+ <=> trans-3-Chloroallyl aldehyde + NADH + H+ (R05233, EC 1.1.1.1). Catalysed by S-(hydroxymethyl)glutathione dehydrogenase / alcohol dehydrogenase: LQZ07_10220; acetaldehyde dehydrogenase / alcohol dehydrogenase: adhE (LQZ07_08870); alcohol dehydrogenase: yiaY (LQZ07_09145).
* cis-3-Chloro-2-propene-1-ol => cis-3-Chloroallyl aldehyde. cis-3-Chloro-2-propene-1-ol + NAD+ <=> cis-3-Chloroallyl aldehyde + NADH + H+ (R05234, EC 1.1.1.1). Catalysed by S-(hydroxymethyl)glutathione dehydrogenase / alcohol dehydrogenase: LQZ07_10220; acetaldehyde dehydrogenase / alcohol dehydrogenase: adhE; alcohol dehydrogenase: yiaY.
* Acetylene => Ethylene. Acetylene + Reduced ferredoxin + 2 H+ + ATP + H2O <=> Ethylene + Oxidized ferredoxin + ADP + Orthophosphate (R05496, EC 1.18.6.1). Catalysed by nitrogenase molybdenum-iron protein alpha chain: nifD (LQZ07_13750); nitrogenase iron protein NifH: nifH (LQZ07_13755); nitrogenase molybdenum-iron protein beta chain: nifK (LQZ07_13745).

This pathway is Chloroalkane and chloroalkene degradation - Agarivorans sp. B2Z047.
KEGG pathway agq00625
Class: Metabolism > Xenobiotics biodegradation and metabolism
